Pathway: Amino sugar and nucleotide sugar metabolism - Chryseobacterium sp. T16E-39
KEGG pathway chry00520
Organism: Chryseobacterium sp. T16E-39 (Prokaryotes > Bacteria > Bacteroidota > Chryseobacterium)
The steps and any description are KEGG's general ones. This genome's genes are matched to them by orthology.
Class: Metabolism > Glycan biosynthesis and metabolism

GDP-Man biosynthesis, Fru-6P => GDP-Man (module M01000, complete in this genome)
Step 1: D-Fructose 6-phosphate <=> D-Mannose 6-phosphate. D-Mannose 6-phosphate <=> D-Fructose 6-phosphate (R00772, EC 5.3.1.8). Catalysed by mannose-6-phosphate isomerase: CEY12_15650.
Step 2: D-Mannose 6-phosphate <=> D-Mannose 1-phosphate (R01818, EC 5.4.2.8). Catalysed by phosphomannomutase: glmM (CEY12_14290).
Step 3: D-Mannose 1-phosphate <=> GDP-mannose. GTP + D-Mannose 1-phosphate <=> Diphosphate + GDP-mannose (R00885, EC 2.7.7.13). Catalysed by mannose-1-phosphate guanylyltransferase: CEY12_14755.

UDP-GlcA/GalA biosynthesis, UDP-Glc => UDP-GlcA => UDP-GalA (module M00999, complete in this genome)
Step 1: UDP-glucose => UDP-glucuronate. UDP-glucose + H2O + 2 NAD+ <=> UDP-glucuronate + 2 NADH + 2 H+ (R00286, EC 1.1.1.22). Catalysed by UDPglucose 6-dehydrogenase: CEY12_09780, CEY12_16185.
Step 2: UDP-glucuronate <=> UDP-D-galacturonate (R01385, EC 5.1.3.6). Catalysed by UDP-glucuronate 4-epimerase: CEY12_13840.

UDP-MurNAc biosynthesis, Fru-6P => UDP-MurNAc (module M00995, partly present)
Step 1: D-Fructose 6-phosphate => D-Glucosamine 6-phosphate. L-Glutamine + D-Fructose 6-phosphate <=> L-Glutamate + D-Glucosamine 6-phosphate (R00768, EC 2.6.1.16). Catalysed by glutamine---fructose-6-phosphate transaminase (isomerizing): glmS (CEY12_18755).
Step 2: D-Glucosamine 6-phosphate <=> alpha-D-Glucosamine 1-phosphate. Reaction R02060. No gene is listed for this step.
Step 3: alpha-D-Glucosamine 1-phosphate => N-Acetyl-alpha-D-glucosamine 1-phosphate. Acetyl-CoA + alpha-D-Glucosamine 1-phosphate <=> CoA + N-Acetyl-alpha-D-glucosamine 1-phosphate (R05332, EC 2.3.1.157). Catalysed by bifunctional UDP-N-acetylglucosamine pyrophosphorylase / glucosamine-1-phosphate N-acetyltransferase: CEY12_06515.
Step 4: N-Acetyl-alpha-D-glucosamine 1-phosphate => UDP-N-acetyl-alpha-D-glucosamine. UTP + N-Acetyl-alpha-D-glucosamine 1-phosphate <=> Diphosphate + UDP-N-acetyl-alpha-D-glucosamine (R00416, EC 2.7.7.23). Catalysed by bifunctional UDP-N-acetylglucosamine pyrophosphorylase / glucosamine-1-phosphate N-acetyltransferase: CEY12_06515.
Step 5: UDP-N-acetyl-alpha-D-glucosamine => UDP-N-acetyl-3-(1-carboxyvinyl)-D-glucosamine. Phosphoenolpyruvate + UDP-N-acetyl-alpha-D-glucosamine <=> UDP-N-acetyl-3-(1-carboxyvinyl)-D-glucosamine + Orthophosphate (R00660, EC 2.5.1.7). Catalysed by UDP-N-acetylglucosamine 1-carboxyvinyltransferase: murA (CEY12_10450).
Step 6: UDP-N-acetyl-3-(1-carboxyvinyl)-D-glucosamine => UDP-N-acetylmuramate. UDP-N-acetylmuramate + NAD+ <=> UDP-N-acetyl-3-(1-carboxyvinyl)-D-glucosamine + NADH + H+ (R03191, EC 1.3.1.98). Catalysed by UDP-N-acetylmuramate dehydrogenase: CEY12_10495. Alternatively: UDP-N-acetylmuramate + NADP+ <=> UDP-N-acetyl-3-(1-carboxyvinyl)-D-glucosamine + NADPH + H+ (R03192, EC 1.3.1.98). Catalysed by UDP-N-acetylmuramate dehydrogenase: CEY12_10495.

UDP-MurNAc biosynthesis, anhMurNAc => UDP-MurNAc (module M00996, partly present)
Step 1: 1,6-Anhydro-N-acetyl-beta-muramate => N-Acetylmuramic acid 6-phosphate. ATP + 1,6-Anhydro-N-acetyl-beta-muramate + H2O <=> ADP + N-Acetylmuramic acid 6-phosphate (R12755, EC 2.7.1.170). Catalysed by anhydro-N-acetylmuramic acid kinase: CEY12_08210.
Step 2: N-Acetylmuramic acid 6-phosphate => N-Acetylmuramate. Reaction R11785. No gene is listed for this step.
Step 3: N-Acetylmuramate => N-Acetylmuramic acid alpha-1-phosphate. N-Acetylmuramate + ATP <=> N-Acetylmuramic acid alpha-1-phosphate + ADP (R11024, EC 2.7.1.221). Catalysed by N-acetylmuramate 1-kinase: CEY12_15875.
Step 4: N-Acetylmuramic acid alpha-1-phosphate => UDP-N-acetylmuramate. N-Acetylmuramic acid alpha-1-phosphate + UTP <=> UDP-N-acetylmuramate + Diphosphate (R11025, EC 2.7.7.99). Catalysed by N-acetyl-alpha-D-muramate 1-phosphate uridylyltransferase: CEY12_15865.

UDP-Glc biosynthesis, Glc => UDP-Glc (module M00549, partly present)
Step 1: alpha-D-Glucose => alpha-D-Glucose 6-phosphate. ATP + alpha-D-Glucose <=> ADP + alpha-D-Glucose 6-phosphate (R01786, EC 2.7.1.2). Catalysed by glucokinase: CEY12_20915; glucokinase: CEY12_13880, CEY12_15670.
Step 2: alpha-D-Glucose 6-phosphate <=> D-Glucose 1-phosphate. D-Glucose 1-phosphate <=> alpha-D-Glucose 6-phosphate (R00959, EC 5.4.2.2). Catalysed by phosphoglucomutase: CEY12_04685.
Step 3: D-Glucose 1-phosphate <=> UDP-glucose. Reaction R00289. No gene is listed for this step.

Further reactions
UDP-glucose <=> UDP-alpha-D-galactose (R00291, EC 5.1.3.2). Catalysed by UDP-glucose 4-epimerase: galE (CEY12_00265), CEY12_02525.
D-Glucosamine 6-phosphate => D-Fructose 6-phosphate. D-Glucosamine 6-phosphate + H2O <=> D-Fructose 6-phosphate + Ammonia (R00765, EC 3.5.99.6). Catalysed by glucosamine-6-phosphate deaminase: CEY12_15630.
UDP-N-acetyl-alpha-D-glucosamine <=> UDP-N-acetyl-D-mannosamine (R00420, EC 5.1.3.14). Catalysed by UDP-N-acetylglucosamine 2-epimerase (non-hydrolysing): CEY12_09775.
N-Acetyl-D-glucosamine => N-Acetyl-alpha-D-glucosamine 1-phosphate. N-Acetyl-D-glucosamine + ATP <=> N-Acetyl-alpha-D-glucosamine 1-phosphate + ADP (R08968, EC 2.7.1.162, 2.7.1.-). Catalysed by N-acetylmuramate 1-kinase: CEY12_15875.
Chitobiose => N-Acetyl-D-glucosamine. Chitobiose + H2O <=> 2 N-Acetyl-D-glucosamine (R00022, EC 3.2.1.52). Catalysed by beta-N-acetylhexosaminidase: CEY12_17220; hexosaminidase: CEY12_21540.
alpha-D-Glucose 6-phosphate <=> beta-D-Fructose 6-phosphate (R02740, EC 5.3.1.9). Catalysed by glucose-6-phosphate isomerase: CEY12_13295.
alpha-D-Glucose 6-phosphate <=> D-Fructose 6-phosphate (R13199, EC 5.3.1.9). Catalysed by glucose-6-phosphate isomerase: CEY12_13295.
D-Glucose 1-phosphate <=> ADP-glucose. ATP + D-Glucose 1-phosphate <=> Diphosphate + ADP-glucose (R00948, EC 2.7.7.27). Catalysed by glucose-1-phosphate adenylyltransferase: CEY12_05140.
D-Fructose => D-Fructose 6-phosphate. ATP + D-Fructose <=> ADP + D-Fructose 6-phosphate (R00760, EC 2.7.1.4). Catalysed by fructokinase: CEY12_02280.

Other genes on the map
CEY12_00255: transcriptional regulator [K13017; EC 2.6.1.98]
CEY12_09785: UDP-N-acetyl-D-galactosamine dehydrogenase [K02474; EC 1.1.1.136, 1.1.1.-]
CEY12_09730: UDP-glucose 4-epimerase [K15894; EC 4.2.1.115]

Modules complete in this genome
UDP-GlcA/GalA biosynthesis, UDP-Glc => UDP-GlcA => UDP-GalA (M00999)
GDP-Man biosynthesis, Fru-6P => GDP-Man (M01000)
